Pathway: Nucleotide metabolism - Conchiformibius kuhniae
KEGG pathway ckh01232
Organism: Conchiformibius kuhniae (Prokaryotes > Bacteria > Betaproteobacteria > Conchiformibius)
Derived from the reference map by orthology, which does not show that the pathway is active here.
Class: Pathway map

## Deoxyribonucleotide biosynthesis, ADP/GDP/CDP/UDP => dATP/dGTP/dCTP/dUTP (module M00053, complete in this genome)
Step 1: ADP => dADP. dADP + Thioredoxin disulfide + H2O <=> Thioredoxin + ADP (R02017, EC 1.17.4.1). Catalysed by ribonucleoside-diphosphate reductase alpha chain: nrdA (LVJ77_11520); ribonucleoside-diphosphate reductase beta chain: nrdB (LVJ77_03315).
Step 2: dADP <=> dATP. ATP + dADP <=> ADP + dATP (R01137, EC 2.7.4.6). Catalysed by nucleoside-diphosphate kinase: ndk (LVJ77_01225).
Step 3: New starting compound: GDP => dGDP. dGDP + Thioredoxin disulfide + H2O <=> GDP + Thioredoxin (R02019, EC 1.17.4.1). Catalysed by ribonucleoside-diphosphate reductase alpha chain: nrdA; ribonucleoside-diphosphate reductase beta chain: nrdB.
Step 4: dGDP <=> dGTP. ATP + dGDP <=> ADP + dGTP (R01857, EC 2.7.4.6). Catalysed by nucleoside-diphosphate kinase: ndk.
Step 5: New starting compound: CDP => dCDP. dCDP + Thioredoxin disulfide + H2O <=> Thioredoxin + CDP (R02024, EC 1.17.4.1). Catalysed by ribonucleoside-diphosphate reductase alpha chain: nrdA; ribonucleoside-diphosphate reductase beta chain: nrdB.
Step 6: dCDP <=> dCTP. ATP + dCDP <=> ADP + dCTP (R02326, EC 2.7.4.6). Catalysed by nucleoside-diphosphate kinase: ndk.
Step 7: New starting compound: UDP <=> dUDP. dUDP + Thioredoxin disulfide + H2O <=> Thioredoxin + UDP (R02018, EC 1.17.4.1). Catalysed by ribonucleoside-diphosphate reductase alpha chain: nrdA; ribonucleoside-diphosphate reductase beta chain: nrdB.
Step 8: dUDP <=> dUTP. ATP + dUDP <=> ADP + dUTP (R02331, EC 2.7.4.6). Catalysed by nucleoside-diphosphate kinase: ndk.

## Guanine ribonucleotide biosynthesis, IMP => GDP,GTP (module M00050, complete in this genome)
Step 1: IMP => Xanthosine 5'-phosphate. IMP + NAD+ + H2O <=> Xanthosine 5'-phosphate + NADH + H+ (R01130, EC 1.1.1.205). Catalysed by IMP dehydrogenase: guaB (LVJ77_07255).
Step 2: Xanthosine 5'-phosphate => GMP. ATP + Xanthosine 5'-phosphate + Ammonia <=> AMP + Diphosphate + GMP (R01230, EC 6.3.5.2). Catalysed by GMP synthase (glutamine-hydrolysing): guaA (LVJ77_03615). Alternatively: ATP + Xanthosine 5'-phosphate + L-Glutamine + H2O <=> AMP + Diphosphate + GMP + L-Glutamate (R01231, EC 6.3.5.2). Catalysed by GMP synthase (glutamine-hydrolysing): guaA.
Step 3: GMP <=> GDP. ATP + GMP <=> ADP + GDP (R00332, EC 2.7.4.8). Catalysed by guanylate kinase: gmk (LVJ77_01045).
Step 4: GDP <=> GTP. ATP + GDP <=> ADP + GTP (R00330, EC 2.7.4.6). Catalysed by nucleoside-diphosphate kinase: ndk.

## Pyrimidine ribonucleotide biosynthesis, UMP => UDP/UTP,CDP/CTP (module M00052, complete in this genome)
Step 1: UMP <=> UDP. ATP + UMP <=> ADP + UDP (R00158, EC 2.7.4.22). Catalysed by uridylate kinase: pyrH (LVJ77_08205).
Step 2: UDP <=> UTP. ATP + UDP <=> ADP + UTP (R00156, EC 2.7.4.6). Catalysed by nucleoside-diphosphate kinase: ndk.
Step 3: UTP => CTP. ATP + UTP + Ammonia <=> ADP + Orthophosphate + CTP (R00571, EC 6.3.4.2). Catalysed by CTP synthase: LVJ77_04550. Alternatively: ATP + UTP + L-Glutamine + H2O <=> ADP + Orthophosphate + CTP + L-Glutamate (R00573, EC 6.3.4.2). Catalysed by CTP synthase: LVJ77_04550.
Step 4: CTP <=> CDP. ATP + CDP <=> ADP + CTP (R00570, EC 2.7.4.6). Catalysed by nucleoside-diphosphate kinase: ndk.

## Pyrimidine deoxyribonucleotide biosynthesis, UDP => dTTP (module M00938, complete in this genome)
Step 1: UDP <=> dUDP. Reaction R02018 (nrdA, nrdB), as in step 7 of module M00053.
Step 2: dUDP <=> dUTP. Reaction R02331 (ndk), as in step 8 of module M00053.
Step 3: dUTP => dUMP. dUTP + H2O <=> dUMP + Diphosphate (R02100, EC 3.6.1.23). Catalysed by dUTP diphosphatase: dut (LVJ77_02665).
Step 4: dUMP => dTMP. Reaction R02101 or R06613. No gene is listed for this step.
Step 5: dTMP => dTDP. ATP + dTMP <=> ADP + dTDP (R02094, EC 2.7.4.9). Catalysed by dTMP kinase: LVJ77_01435, tmk (LVJ77_06525).
Step 6: dTDP <=> dTTP. ATP + dTDP <=> ADP + dTTP (R02093, EC 2.7.4.6). Catalysed by nucleoside-diphosphate kinase: ndk.

## Adenine ribonucleotide biosynthesis, IMP => ADP,ATP (module M00049, complete in this genome)
Step 1: IMP => N6-(1,2-Dicarboxyethyl)-AMP. Reaction R01135. No gene is listed for this step.
Step 2: N6-(1,2-Dicarboxyethyl)-AMP => AMP. N6-(1,2-Dicarboxyethyl)-AMP <=> Fumarate + AMP (R01083, EC 4.3.2.2). Catalysed by adenylosuccinate lyase: purB (LVJ77_03245), purB (LVJ77_11975).
Step 3: AMP <=> ADP. ATP + AMP <=> 2 ADP (R00127, EC 2.7.4.3). Catalysed by adenylate kinase: adk (LVJ77_00400).
Step 4: ADP <=> ATP. ATP + NDP <=> ADP + Nucleoside triphosphate (R00331, EC 2.7.4.6). Catalysed by nucleoside-diphosphate kinase: ndk.

## Guanine ribonucleotide degradation, GMP => Urate (module M00959, partly present)
Step 1: GMP => Guanosine. GMP + H2O <=> Guanosine + Orthophosphate (R01227, EC 3.1.3.5). Catalysed by 5'/3'-nucleotidase: surE (LVJ77_04360); 5'-nucleotidase / UDP-sugar diphosphatase: ushA (LVJ77_00825).
Step 2: Guanosine <=> Guanine. Guanosine + Orthophosphate <=> Guanine + alpha-D-Ribose 1-phosphate (R02147, EC 2.4.2.1). Catalysed by purine-nucleoside phosphorylase: deoD (LVJ77_01905).
Step 3: Guanine => Xanthine. Reaction R01676. No gene is listed for this step.
Step 4: Xanthine => Urate. Reaction R02103 or R02107. No gene is listed for this step.

## Further reactions
- IMP => Inosine. IMP + H2O <=> Inosine + Orthophosphate (R01126, EC 3.1.3.5). Catalysed by 5'/3'-nucleotidase: surE; 5'-nucleotidase / UDP-sugar diphosphatase: ushA.
- AMP => Adenosine. AMP + H2O <=> Adenosine + Orthophosphate (R00183, EC 3.1.3.5). Catalysed by 5'/3'-nucleotidase: surE; 5'-nucleotidase / UDP-sugar diphosphatase: ushA.
- Inosine <=> Hypoxanthine. Inosine + Orthophosphate <=> Hypoxanthine + alpha-D-Ribose 1-phosphate (R01863, EC 2.4.2.1). Catalysed by purine-nucleoside phosphorylase: deoD.
- Hypoxanthine => IMP. IMP + Diphosphate <=> Hypoxanthine + 5-Phospho-alpha-D-ribose 1-diphosphate (R01132, EC 2.4.2.8). Catalysed by hypoxanthine phosphoribosyltransferase: LVJ77_02195.
- dGMP => Deoxyguanosine. dGMP + H2O <=> Deoxyguanosine + Orthophosphate (R01968, EC 3.1.3.5). Catalysed by 5'/3'-nucleotidase: surE; 5'-nucleotidase / UDP-sugar diphosphatase: ushA.
- Deoxyguanosine <=> Guanine. Deoxyguanosine + Orthophosphate <=> Guanine + 2-Deoxy-D-ribose 1-phosphate (R01969, EC 2.4.2.1). Catalysed by purine-nucleoside phosphorylase: deoD.
- Guanine => GMP. GMP + Diphosphate <=> Guanine + 5-Phospho-alpha-D-ribose 1-diphosphate (R01229, EC 2.4.2.8). Catalysed by hypoxanthine phosphoribosyltransferase: LVJ77_02195.
- dGMP <=> dGDP. ATP + dGMP <=> ADP + dGDP (R02090, EC 2.7.4.8). Catalysed by guanylate kinase: gmk.
- Uracil => UMP. UMP + Diphosphate <=> Uracil + 5-Phospho-alpha-D-ribose 1-diphosphate (R00966, EC 2.4.2.9). Catalysed by uracil phosphoribosyltransferase: upp (LVJ77_05010).
- UMP => Uridine. UMP + H2O <=> Uridine + Orthophosphate (R00963, EC 3.1.3.5). Catalysed by 5'/3'-nucleotidase: surE; 5'-nucleotidase / UDP-sugar diphosphatase: ushA.
- CMP => Cytidine. CMP + H2O <=> Cytidine + Orthophosphate (R00511, EC 3.1.3.5). Catalysed by 5'/3'-nucleotidase: surE; 5'-nucleotidase / UDP-sugar diphosphatase: ushA.
- CMP <=> CDP. ATP + CMP <=> ADP + CDP (R00512, EC 2.7.4.25). Catalysed by CMP/dCMP kinase: cmk (LVJ77_04505).
- dUMP => dUDP. ATP + dUMP <=> ADP + dUDP (R02098, EC 2.7.4.9). Catalysed by dTMP kinase: LVJ77_01435, tmk.
- dUMP => Deoxyuridine. dUMP + H2O <=> Deoxyuridine + Orthophosphate (R02102, EC 3.1.3.5). Catalysed by 5'/3'-nucleotidase: surE; 5'-nucleotidase / UDP-sugar diphosphatase: ushA.
- dCMP => Deoxycytidine. dCMP + H2O <=> Deoxycytidine + Orthophosphate (R01664, EC 3.1.3.5). Catalysed by 5'/3'-nucleotidase: surE; 5'-nucleotidase / UDP-sugar diphosphatase: ushA.
- dCMP <=> dCDP. ATP + dCMP <=> ADP + dCDP (R01665, EC 2.7.4.25). Catalysed by CMP/dCMP kinase: cmk.
- dCTP => dUTP. dCTP + H2O <=> dUTP + Ammonia (R02325, EC 3.5.4.13). Catalysed by dCTP deaminase: dcd (LVJ77_11720).
- dTMP => Thymidine. dTMP + H2O <=> Thymidine + Orthophosphate (R01569, EC 3.1.3.5). Catalysed by 5'/3'-nucleotidase: surE; 5'-nucleotidase / UDP-sugar diphosphatase: ushA.
- dTTP => dTMP. dTTP + H2O <=> dTMP + Diphosphate (R11323, EC 3.6.1.-). Catalysed by nucleoside triphosphate pyrophosphatase: LVJ77_09115.
- Adenosine <=> Adenine. Adenosine + Orthophosphate <=> Adenine + alpha-D-Ribose 1-phosphate (R01561, EC 2.4.2.1). Catalysed by purine-nucleoside phosphorylase: deoD.
- Xanthine => Xanthosine 5'-phosphate. Xanthosine 5'-phosphate + Diphosphate <=> Xanthine + 5-Phospho-alpha-D-ribose 1-diphosphate (R02142, EC 2.4.2.8). Catalysed by hypoxanthine phosphoribosyltransferase: LVJ77_02195.
- Xanthosine 5'-phosphate => Xanthosine. Xanthosine 5'-phosphate + H2O <=> Xanthosine + Orthophosphate (R02719, EC 3.1.3.5). Catalysed by 5'/3'-nucleotidase: surE; 5'-nucleotidase / UDP-sugar diphosphatase: ushA.
- Xanthosine <=> Xanthine. Xanthosine + Orthophosphate <=> Xanthine + alpha-D-Ribose 1-phosphate (R02297, EC 2.4.2.1). Catalysed by purine-nucleoside phosphorylase: deoD.
- UTP => UMP. UTP + H2O <=> UMP + Diphosphate (R00662, EC 3.6.1.-). Catalysed by nucleoside triphosphate pyrophosphatase: LVJ77_09115.
- CTP => CMP. CTP + H2O <=> CMP + Diphosphate (R00515, EC 3.6.1.-). Catalysed by nucleoside triphosphate pyrophosphatase: LVJ77_09115.
- XTP => Xanthosine 5'-phosphate. XTP + H2O <=> Xanthosine 5'-phosphate + Diphosphate (R02720, EC 3.6.1.66). Catalysed by XTP/dITP diphosphohydrolase: rdgB (LVJ77_01690).
- dIDP <=> dITP. ATP + dIDP <=> ADP + dITP (R03530, EC 2.7.4.6). Catalysed by nucleoside-diphosphate kinase: ndk.
- dITP => 2'-Deoxyinosine 5'-phosphate. dITP + H2O <=> 2'-Deoxyinosine 5'-phosphate + Diphosphate (R03531, EC 3.6.1.66). Catalysed by XTP/dITP diphosphohydrolase: rdgB.
- 2'-Deoxyinosine 5'-phosphate => Deoxyinosine. 2'-Deoxyinosine 5'-phosphate + H2O <=> Deoxyinosine + Orthophosphate (R12958, EC 3.1.3.5). Catalysed by 5'/3'-nucleotidase: surE; 5'-nucleotidase / UDP-sugar diphosphatase: ushA.
- Deoxyinosine <=> Hypoxanthine. Deoxyinosine + Orthophosphate <=> Hypoxanthine + 2-Deoxy-D-ribose 1-phosphate (R02748, EC 2.4.2.1). Catalysed by purine-nucleoside phosphorylase: deoD.
- IDP <=> ITP. ATP + IDP <=> ADP + ITP (R00722, EC 2.7.4.6). Catalysed by nucleoside-diphosphate kinase: ndk.
- dAMP <=> dADP. ATP + dAMP <=> ADP + dADP (R01547, EC 2.7.4.3). Catalysed by adenylate kinase: adk.
- dAMP => Deoxyadenosine. dAMP + H2O <=> Deoxyadenosine + Orthophosphate (R02088, EC 3.1.3.5). Catalysed by 5'/3'-nucleotidase: surE; 5'-nucleotidase / UDP-sugar diphosphatase: ushA.
- Deoxyadenosine <=> Adenine. Deoxyadenosine + Orthophosphate <=> Adenine + 2-Deoxy-D-ribose 1-phosphate (R02557, EC 2.4.2.1). Catalysed by purine-nucleoside phosphorylase: deoD.

## Modules complete in this genome
- Adenine ribonucleotide biosynthesis, IMP => ADP,ATP (M00049)
- Guanine ribonucleotide biosynthesis, IMP => GDP,GTP (M00050)
- Pyrimidine ribonucleotide biosynthesis, UMP => UDP/UTP,CDP/CTP (M00052)
- Deoxyribonucleotide biosynthesis, ADP/GDP/CDP/UDP => dATP/dGTP/dCTP/dUTP (M00053)
- Pyrimidine deoxyribonucleotide biosynthesis, UDP => dTTP (M00938)
